One subsystem of AGORA 1.03 Enterobacter aerogenes KCTC 2190, a genome-scale metabolic model of Enterobacter aerogenes KCTC 2190: 11 reactions and 28 genes.

- Formate + Nicotinamide adenine dinucleotide => carbon dioxide + Nicotinamide adenine dinucleotide - reduced in the cytosol. Formate Dehydrogenase (EC 1.2.1.2), encoded by g.55.peg.3759 or (g.55.peg.3059 or g.55.peg.3627 or g.55.peg.3900) or g.55.peg.3702 or g.55.peg.3201 or (g.55.peg.979 or g.55.peg.972 or g.55.peg.900) or g.55.peg.688 or g.55.peg.811 or g.55.peg.74.
- carbon dioxide + glycolaldehyde => proton + 3-hydroxypyruvate in the cytosol. Glycoaldehyde:CO2 ligase, encoded by g.55.peg.2803 or g.55.peg.3421.
- 3-hydroxypyruvate <=> 2-Hydroxy-3-oxopropanoate in the cytosol. hydroxypyruvate isomerase (EC 5.3.1.22), encoded by g.55.peg.3052.
- 2-Hydroxy-3-oxopropanoate + proton + Nicotinamide adenine dinucleotide - reduced <=> D-glycerate + Nicotinamide adenine dinucleotide in the cytosol. tartronate semialdehyde reductase (EC 1.1.1, 1.1.1.60), encoded by g.55.peg.4004 or g.55.peg.4004.
- ATP + D-glycerate => D-Glycerate 2-phosphate + ADP + proton in the cytosol. Glycerate Kinase (EC 2.7.1.165, 2.7.1.31), encoded by g.55.peg.4432 or g.55.peg.2338.
- 2-Hydroxy-3-oxopropanoate + proton + Nicotinamide adenine dinucleotide phosphate - reduced => D-glycerate + Nicotinamide adenine dinucleotide phosphate in the cytosol. tartronate semialdehyde reductase, NADP, encoded by g.55.peg.4004 or g.55.peg.4004.
- Coenzyme A + proton + (S)-malate(2-) <=> Acetyl-CoA + glyoxylate + Water in the cytosol. Glyoxylate synthase, reversible, encoded by g.55.peg.232.
- glyoxylate + Water + Nicotinamide adenine dinucleotide => 2 proton + Nicotinamide adenine dinucleotide - reduced + oxalate(2-) in the cytosol. Glyoxylate Oxidase, encoded by g.55.peg.2662 or g.55.peg.4622 or g.55.peg.4000 or g.55.peg.1782 or g.55.peg.4367 or g.55.peg.1647.
- proton + (S)-lactaldehyde + Nicotinamide adenine dinucleotide - reduced <=> (S)-propane-1,2-diol + Nicotinamide adenine dinucleotide in the cytosol. lacaldehyde reductase (S-propane-1,2-diol forming) (EC 1.1.1.77), no gene assigned.
- 2-phosphonatoglycolate(3-) + Water => glycolate + hydrogenphosphate in the cytosol. Phosphoglycolate Phosphatase (EC 3.1.3.18), encoded by g.55.peg.677.
- L-tartrate => Water + Oxaloacetate in the cytosol. L(+)-tartrate dehydratase (EC 4.2.1.32), encoded by g.55.peg.4693 or g.55.peg.4477.

Genes: g.55.peg.3759, g.55.peg.3059, g.55.peg.3627, g.55.peg.3900, g.55.peg.3702, g.55.peg.3201, g.55.peg.979, g.55.peg.972, g.55.peg.900, g.55.peg.688, g.55.peg.811, g.55.peg.74, g.55.peg.2803, g.55.peg.3421, g.55.peg.2662, g.55.peg.4622, g.55.peg.4000, g.55.peg.1782, g.55.peg.4367, g.55.peg.1647, g.55.peg.232, g.55.peg.4432, g.55.peg.2338, g.55.peg.3052, g.55.peg.677, g.55.peg.4693, g.55.peg.4477, g.55.peg.4004

Subsystem: Glyoxylate and dicarboxylate metabolism